Transport in an organism or community that the file does not name
Subsystem of Ethanoligenens_0 (cgj-tang/MAMBO_MCMC_run), a genome-scale metabolic model of an organism or community that the file does not name. It holds 87 reactions and 74 genes.
The model file names no subsystems; reactions are grouped by the subsystem or pathway that their identifiers have in BiGG, VMH, KEGG or MetaCyc, so a group may be only a fragment of its pathway.

- H2O [cytosol_0] + ATP [cytosol_0] + L-Valine [extracellular_0] → ADP [cytosol_0] + Phosphate [cytosol_0] + H+ [cytosol_0] + L-Valine [cytosol_0]. L-Valine-ABC transport (EC 3.6.3.22), encoded by kb|g.2855.peg.1355.
- H2O [cytosol_0] + ATP [cytosol_0] + L-methionine R-oxide [extracellular_0] → ADP [cytosol_0] + Phosphate [cytosol_0] + H+ [cytosol_0] + L-methionine R-oxide [cytosol_0]. L-methionine R-oxide transport via ABC system, encoded by (kb|g.2855.peg.1161) and (kb|g.2855.peg.1964) and unknown gene.
- H2O [cytosol_0] + ATP [cytosol_0] + Vitamin B12 [extracellular_0] → ADP [cytosol_0] + Phosphate [cytosol_0] + H+ [cytosol_0] + Vitamin B12 [cytosol_0]. Vitamin ABC transport, encoded by unknown gene and ((kb|g.2855.peg.2429) or (kb|g.2855.peg.2546) or (kb|g.2855.peg.2355) or (kb|g.2855.peg.2613) or (kb|g.2855.peg.2254)) and unknown gene.
- Phosphoenolpyruvate [cytosol_0] + CELB [extracellular_0] ⇌ Pyruvate [cytosol_0] + cellobiose 6-phoshate [cytosol_0]. cellobiose transport via PEP:Pyr PTS, encoded by (kb|g.2855.peg.2840) or ((kb|g.2855.peg.2112) and (kb|g.2855.peg.2602)).
- Phosphoenolpyruvate [cytosol_0] + Dulcose [extracellular_0] ⇌ Pyruvate [cytosol_0] + Galactitol 1-phosphate [cytosol_0]. Galactitol transport via PEP:Pyr PTS, encoded by unknown gene and ((kb|g.2855.peg.1875) or (kb|g.2855.peg.1272) or (kb|g.2855.peg.1687) or (kb|g.2855.peg.2554)) and ((kb|g.2855.peg.2117) or (kb|g.2855.peg.18)) and unknown genes.
- D-Glucose [extracellular_0] + Phosphoenolpyruvate [cytosol_0] ⇌ Pyruvate [cytosol_0] + D-glucose-6-phosphate [cytosol_0]. Glucose-phosphotransferase (PTS) system, encoded by ((kb|g.2855.peg.2299) and ((kb|g.2855.peg.1875) or (kb|g.2855.peg.1272) or (kb|g.2855.peg.1687) or (kb|g.2855.peg.2554)) and (kb|g.2855.peg.2299) and ((kb|g.2855.peg.2117) or (kb|g.2855.peg.18)) and ((kb|g.2855.peg.2299) or (kb|g.2855.peg.2423))) or ((kb|g.2855.peg.2299) and (kb|g.2855.peg.2299) and ((kb|g.2855.peg.2299) or (kb|g.2855.peg.2423))).
- Phosphoenolpyruvate [cytosol_0] + D-Fructose [extracellular_0] ⇌ Pyruvate [cytosol_0] + D-fructose-1-phosphate [cytosol_0]. D-fructose transport via PEP:Pyr PTS, encoded by ((kb|g.2855.peg.1875) or (kb|g.2855.peg.1272) or (kb|g.2855.peg.1687) or (kb|g.2855.peg.2554)) and ((kb|g.2855.peg.2117) or (kb|g.2855.peg.18)) and ((kb|g.2855.peg.266) or (kb|g.2855.peg.1620)) and ((kb|g.2855.peg.266) or (kb|g.2855.peg.1620)) and ((kb|g.2855.peg.1773) or (kb|g.2855.peg.266) or (kb|g.2855.peg.1620)).
- Phosphoenolpyruvate [cytosol_0] + Salicin [extracellular_0] ⇌ Pyruvate [cytosol_0] + Salicin-6P [cytosol_0]. salicin transport via PEP:Pyr PTS, encoded by ((kb|g.2855.peg.1875) or (kb|g.2855.peg.1272) or (kb|g.2855.peg.1687) or (kb|g.2855.peg.2554)) and unknown gene and ((kb|g.2855.peg.2117) or (kb|g.2855.peg.18)) and unknown genes.
- Phosphoenolpyruvate [cytosol_0] + D-Mannitol [extracellular_0] ⇌ Pyruvate [cytosol_0] + D-mannitol-1-phosphate [cytosol_0]. mannitol transport via PEP:Pyr PTS, encoded by ((kb|g.2855.peg.1875) or (kb|g.2855.peg.1272) or (kb|g.2855.peg.1687) or (kb|g.2855.peg.2554)) and (kb|g.2855.peg.1972) and ((kb|g.2855.peg.2117) or (kb|g.2855.peg.18)) and (kb|g.2855.peg.1265) and (kb|g.2855.peg.1265).
- Phosphoenolpyruvate [cytosol_0] + Sorbitol [extracellular_0] ⇌ Pyruvate [cytosol_0] + Sorbitol 6-phosphate [cytosol_0]. D-sorbitol transport via PEP:Pyr PTS, encoded by ((kb|g.2855.peg.1875) or (kb|g.2855.peg.1272) or (kb|g.2855.peg.1687) or (kb|g.2855.peg.2554)) and ((kb|g.2855.peg.2117) or (kb|g.2855.peg.18)) and (kb|g.2855.peg.1281) and ((kb|g.2855.peg.1824) or (kb|g.2855.peg.1712)) and (kb|g.2855.peg.1112).
- Phosphoenolpyruvate [cytosol_0] + GLUM [extracellular_0] ⇌ Pyruvate [cytosol_0] + D-Glucosamine phosphate [cytosol_0]. D-glucosamine transport via PEP:Pyr PTS, encoded by ((kb|g.2855.peg.1875) or (kb|g.2855.peg.1272) or (kb|g.2855.peg.1687) or (kb|g.2855.peg.2554)) and ((kb|g.2855.peg.2117) or (kb|g.2855.peg.18)).
- Phosphoenolpyruvate [cytosol_0] + N-Acetyl-D-glucosamine [extracellular_0] ⇌ Pyruvate [cytosol_0] + N-Acetyl-D-glucosamine 6-phosphate [cytosol_0]. N-Acetyl-D-glucosamine transport via PEP:Pyr PTS, encoded by unknown gene and ((kb|g.2855.peg.1875) or (kb|g.2855.peg.1272) or (kb|g.2855.peg.1687) or (kb|g.2855.peg.2554)) and ((kb|g.2855.peg.2117) or (kb|g.2855.peg.18)) and unknown gene.
- Phosphoenolpyruvate [cytosol_0] + TRHL [extracellular_0] ⇌ Pyruvate [cytosol_0] + Trehalose 6-phosphate [cytosol_0]. trehalose transport via PEP:Pyr PTS, encoded by unknown gene and ((kb|g.2855.peg.1875) or (kb|g.2855.peg.1272) or (kb|g.2855.peg.1687) or (kb|g.2855.peg.2554)) and ((kb|g.2855.peg.2117) or (kb|g.2855.peg.18)) and unknown gene.
- Phosphoenolpyruvate [cytosol_0] + D-Mannose [extracellular_0] ⇌ Pyruvate [cytosol_0] + D-mannose-6-phosphate [cytosol_0]. D-mannose transport via PEP:Pyr PTS, encoded by ((kb|g.2855.peg.1875) or (kb|g.2855.peg.1272) or (kb|g.2855.peg.1687) or (kb|g.2855.peg.2554)) and unknown genes and ((kb|g.2855.peg.2117) or (kb|g.2855.peg.18)) and unknown gene.
- Phosphoenolpyruvate [cytosol_0] + Sucrose [extracellular_0] ⇌ Pyruvate [cytosol_0] + 6-Phosphosucrose [cytosol_0]. sucrose transport via PEP:Pyr PTS, encoded by ((kb|g.2855.peg.1875) or (kb|g.2855.peg.1272) or (kb|g.2855.peg.1687) or (kb|g.2855.peg.2554)) and ((kb|g.2855.peg.2117) or (kb|g.2855.peg.18)) and (kb|g.2855.peg.2392) and (kb|g.2855.peg.2392).
- Phosphoenolpyruvate [cytosol_0] + Maltose [extracellular_0] ⇌ Pyruvate [cytosol_0] + maltose-6-phosphate [cytosol_0]. maltose transport via PEP:Pyr PTS, encoded by ((kb|g.2855.peg.1875) or (kb|g.2855.peg.1272) or (kb|g.2855.peg.1687) or (kb|g.2855.peg.2554)) and ((kb|g.2855.peg.2117) or (kb|g.2855.peg.18)) and unknown genes.
- Phosphoenolpyruvate [cytosol_0] + Ursin [extracellular_0] ⇌ Pyruvate [cytosol_0] + Arbutin-6P [cytosol_0]. arbutin transport via PEP:Pyr PTS, encoded by ((kb|g.2855.peg.1875) or (kb|g.2855.peg.1272) or (kb|g.2855.peg.1687) or (kb|g.2855.peg.2554)) and unknown gene and ((kb|g.2855.peg.2117) or (kb|g.2855.peg.18)) and unknown genes.
- H2O [cytosol_0] + ATP [cytosol_0] + Phosphate [extracellular_0] ⇌ ADP [cytosol_0] + 2 Phosphate [cytosol_0] + H+ [cytosol_0]. Orthophosphate-ABC transport (EC 3.6.3.27, 3.A.1.7.-, 7.3.2.1), encoded by (kb|g.2855.peg.2020) and (kb|g.2855.peg.2582) and (kb|g.2855.peg.2729) and (kb|g.2855.peg.2123).
- H2O [cytosol_0] + ATP [cytosol_0] + Spermidine [extracellular_0] → ADP [cytosol_0] + Phosphate [cytosol_0] + H+ [cytosol_0] + Spermidine [cytosol_0]. Spermidine-ABC transport (EC 3.6.3.31), encoded by unknown gene and ((kb|g.2855.peg.1129) or (kb|g.2855.peg.1877)) and unknown gene and (kb|g.2855.peg.1507) and (kb|g.2855.peg.1568) and unknown genes.
- H2O [cytosol_0] + ATP [cytosol_0] + Glycerol-3-phosphate [extracellular_0] → ADP [cytosol_0] + Phosphate [cytosol_0] + H+ [cytosol_0] + Glycerol-3-phosphate [cytosol_0]. sn-Glycerol ABC transport (EC 3.6.3.20, 7.6.2.j), encoded by (kb|g.2855.peg.1674) or (kb|g.2855.peg.1252) or ((kb|g.2855.peg.1522) or (kb|g.2855.peg.1061)).
- H+ [extracellular_0] + K+ [cytosol_0] ⇌ H+ [cytosol_0] + K+ [extracellular_0]. potassium transport out via proton antiport (EC 2.A.37.-.-), encoded by (kb|g.2855.peg.917) or (kb|g.2855.peg.492).
- H2O [cytosol_0] + ATP [cytosol_0] + Choline sulfate [extracellular_0] → ADP [cytosol_0] + Phosphate [cytosol_0] + H+ [cytosol_0] + Choline sulfate [cytosol_0]. Choline ABC transport, encoded by unknown gene and (kb|g.2855.peg.1268) and unknown genes.
- H2O [cytosol_0] + ATP [cytosol_0] + L-Methionine [extracellular_0] → ADP [cytosol_0] + Phosphate [cytosol_0] + L-Methionine [cytosol_0] + H+ [cytosol_0]. L-Methionine ABC transport (EC 3.6.3.22), encoded by (kb|g.2855.peg.1161) and (kb|g.2855.peg.1964) and unknown gene.
- H2O [cytosol_0] + ATP [cytosol_0] + Butyro-betaine [extracellular_0] → ADP [cytosol_0] + Phosphate [cytosol_0] + H+ [cytosol_0] + Butyro-betaine [cytosol_0]. Butyro-betaine ABC transport, encoded by (kb|g.2855.peg.1145) and unknown gene and (kb|g.2855.peg.1145).
- H2O [cytosol_0] + ATP [cytosol_0] + Maltohexaose [extracellular_0] → ADP [cytosol_0] + Phosphate [cytosol_0] + H+ [cytosol_0] + Maltohexaose [cytosol_0]. maltohexaose transport via ABC system, encoded by kb|g.2855.peg.1610.
- H2O [cytosol_0] + ATP [cytosol_0] + L-Proline [extracellular_0] → ADP [cytosol_0] + Phosphate [cytosol_0] + H+ [cytosol_0] + L-Proline [cytosol_0]. L-Proline-ABC transport (EC 3.6.3.22), encoded by (kb|g.2855.peg.2453) or (kb|g.2855.peg.1639).
- H2O [cytosol_0] + ATP [cytosol_0] + Choline [extracellular_0] → ADP [cytosol_0] + Phosphate [cytosol_0] + H+ [cytosol_0] + Choline [cytosol_0]. Choline-ABC transport, encoded by unknown gene and (kb|g.2855.peg.1268) and unknown genes.
- Phosphate [cytosol_0] + H+ [cytosol_0] → Phosphate [extracellular_0] + H+ [extracellular_0]. PIt6 (EC 2.A.20.-.-), encoded by kb|g.2855.peg.156.
- H+ [extracellular_0] + Xylose [extracellular_0] ⇌ H+ [cytosol_0] + Xylose [cytosol_0]. D-xylose transport in via proton symport, encoded by kb|g.2855.peg.1082.
- H2O [cytosol_0] + ATP [cytosol_0] + L-Isoleucine [extracellular_0] → ADP [cytosol_0] + Phosphate [cytosol_0] + H+ [cytosol_0] + L-Isoleucine [cytosol_0]. L-Isoleucine-ABC transport (EC 3.6.3.22), encoded by kb|g.2855.peg.1355.
- H2O [cytosol_0] + ATP [cytosol_0] + D-Glucose [extracellular_0] → ADP [cytosol_0] + Phosphate [cytosol_0] + D-Glucose [cytosol_0] + H+ [cytosol_0]. D-Glucose-ABC transport (EC 7.5.2.-), encoded by ((kb|g.2855.peg.1610) or (kb|g.2855.peg.2258) or (kb|g.2855.peg.1763)) or (((kb|g.2855.peg.1942) or (kb|g.2855.peg.2221)) and ((kb|g.2855.peg.1546) or (kb|g.2855.peg.1238)) and ((kb|g.2855.peg.2514) or (kb|g.2855.peg.1895))).
- NH3 [extracellular_0] ⇌ NH3 [cytosol_0]. Ammonia transport via diffusion, encoded by (kb|g.2855.peg.119) or (kb|g.2855.peg.989).
- H2O [cytosol_0] + ATP [cytosol_0] + L-Arabinose [extracellular_0] → ADP [cytosol_0] + Phosphate [cytosol_0] + H+ [cytosol_0] + L-Arabinose [cytosol_0]. L-Arabinose-ABC transport, encoded by ((kb|g.2855.peg.1610) or (kb|g.2855.peg.2258) or (kb|g.2855.peg.1763)) or (((kb|g.2855.peg.1942) or (kb|g.2855.peg.2221)) and ((kb|g.2855.peg.1546) or (kb|g.2855.peg.1238)) and ((kb|g.2855.peg.2514) or (kb|g.2855.peg.1895))).
- H2O [cytosol_0] + ATP [cytosol_0] + BET [extracellular_0] → ADP [cytosol_0] + Phosphate [cytosol_0] + H+ [cytosol_0] + BET [cytosol_0]. Betaine-ABC transport (EC 3.A.1.12.-), encoded by ((kb|g.2855.peg.1145) and unknown gene and (kb|g.2855.peg.1145)) or ((kb|g.2855.peg.2453) or (kb|g.2855.peg.1639)).
- H2O [cytosol_0] + ATP [cytosol_0] + L-Leucine [extracellular_0] → ADP [cytosol_0] + Phosphate [cytosol_0] + H+ [cytosol_0] + L-Leucine [cytosol_0]. L-Leucine-ABC transport (EC 3.6.3.22), encoded by kb|g.2855.peg.1355.
- H2O [cytosol_0] + ATP [cytosol_0] + K+ [extracellular_0] → ADP [cytosol_0] + Phosphate [cytosol_0] + H+ [cytosol_0] + K+ [cytosol_0]. Potassium ABC transporter (EC 3.6.3.10, 3.6.3.12, 7.2.2.d), encoded by (kb|g.2855.peg.1196) or (kb|g.2855.peg.1381) or (kb|g.2855.peg.1092).
- H2O [cytosol_0] + ATP [cytosol_0] + Fe2+ [extracellular_0] → ADP [cytosol_0] + Phosphate [cytosol_0] + H+ [cytosol_0] + Fe2+ [cytosol_0]. iron (II) transport via ABC system, encoded by kb|g.2855.peg.2319.
- Cl- [extracellular_0] ⇌ Cl- [cytosol_0]. chlorideion transport out via diffusion, encoded by unknown gene.
- H2O [cytosol_0] + ATP [cytosol_0] + BIOT [extracellular_0] → ADP [cytosol_0] + Phosphate [cytosol_0] + H+ [cytosol_0] + BIOT [cytosol_0]. Biotin ABC transporter, encoded by (kb|g.2855.peg.2586) or (kb|g.2855.peg.555).
- Mn2+ [extracellular_0] + H+ [extracellular_0] → Mn2+ [cytosol_0] + H+ [cytosol_0]. manganese transport in via proton symport (EC 2.A.55.-.-), encoded by (kb|g.2855.peg.1885) or (kb|g.2855.peg.2501).
- H2O [cytosol_0] + ATP [cytosol_0] + Zn2+ [extracellular_0] → ADP [cytosol_0] + Phosphate [cytosol_0] + Zn2+ [cytosol_0] + H+ [cytosol_0]. Zinc-ABC transport (EC 3.A.1.15.-, 7.2.2.s), encoded by (kb|g.2855.peg.1109) and (kb|g.2855.peg.306) and (kb|g.2855.peg.1951).
- PPi [cytosol_0] + H+ [cytosol_0] → PPi [extracellular_0] + H+ [extracellular_0]. phosphate ABC transporter permease protein, encoded by kb|g.2855.peg.156.
- H2O [cytosol_0] + ATP [cytosol_0] + crotonobetaine [extracellular_0] → ADP [cytosol_0] + Phosphate [cytosol_0] + H+ [cytosol_0] + crotonobetaine [cytosol_0]. Crotono-betaine ABC transport, encoded by (kb|g.2855.peg.1145) and unknown gene and (kb|g.2855.peg.1145).
- K+ [extracellular_0] ⇌ K+ [cytosol_0]. Potassium uptake (EC 1.A.1.-.-), encoded by kb|g.2855.peg.615.
- H2O [cytosol_0] + ATP [cytosol_0] + Cd2+ [cytosol_0] → ADP [cytosol_0] + Phosphate [cytosol_0] + H+ [cytosol_0] + Cd2+ [extracellular_0]. cadmium transport out via ABC system (EC 3.6.3.3, 3.6.3.46, 3.A.3.-.-), encoded by (kb|g.2855.peg.2031) or (kb|g.2855.peg.2228).
- H2O [cytosol_0] + ATP [cytosol_0] + Amylotriose [extracellular_0] → ADP [cytosol_0] + Phosphate [cytosol_0] + H+ [cytosol_0] + Amylotriose [cytosol_0]. Maltotriose transport via ABC system (EC 3.6.3.18), encoded by unknown genes and (kb|g.2855.peg.1610) and unknown gene.
- H2O [cytosol_0] + ATP [cytosol_0] + L-Methionine S-oxide [extracellular_0] → ADP [cytosol_0] + Phosphate [cytosol_0] + H+ [cytosol_0] + L-Methionine S-oxide [cytosol_0]. L-methionine S-oxide transport via ABC system, encoded by (kb|g.2855.peg.1161) and (kb|g.2855.peg.1964) and unknown gene.
- H2O [cytosol_0] + ATP [cytosol_0] + ARSENOBETAINE [extracellular_0] → ADP [cytosol_0] + Phosphate [cytosol_0] + H+ [cytosol_0] + ARSENOBETAINE [cytosol_0]. arsenobetaine transport in via ABC system, encoded by (kb|g.2855.peg.1145) and unknown gene and (kb|g.2855.peg.1145).
- H2O [cytosol_0] + ATP [cytosol_0] + Hg2+ [cytosol_0] → ADP [cytosol_0] + Phosphate [cytosol_0] + H+ [cytosol_0] + Hg2+ [extracellular_0]. Mercury (Hg+2) ABC transporter, encoded by (kb|g.2855.peg.2031) or (kb|g.2855.peg.2228).
- Sulfate [extracellular_0] + H+ [extracellular_0] ⇌ Sulfate [cytosol_0] + H+ [cytosol_0]. sulfate transport in via proton symport (EC 2.A.53.-.-), encoded by unknown gene.
- H2O [cytosol_0] + ATP [cytosol_0] + Cbl [extracellular_0] → ADP [cytosol_0] + Phosphate [cytosol_0] + H+ [cytosol_0] + Cbl [cytosol_0]. Cob(1)alamin transport via ABC system (EC 3.6.3.33), encoded by unknown genes and ((kb|g.2855.peg.2429) or (kb|g.2855.peg.2546) or (kb|g.2855.peg.2355) or (kb|g.2855.peg.2613) or (kb|g.2855.peg.2254)) and unknown gene.
- H2O [cytosol_0] + ATP [cytosol_0] + Carnitine [extracellular_0] → ADP [cytosol_0] + Phosphate [cytosol_0] + H+ [cytosol_0] + Carnitine [cytosol_0]. Carnitine-ABC transport, encoded by unknown gene and (kb|g.2855.peg.1268) and unknown genes.
- H2O [cytosol_0] + ATP [cytosol_0] + Pb [cytosol_0] → ADP [cytosol_0] + Phosphate [cytosol_0] + H+ [cytosol_0] + Pb [extracellular_0]. Lead (Pb+2) ABC transporter, encoded by (kb|g.2855.peg.2031) or (kb|g.2855.peg.2228).
- H2O [cytosol_0] + ATP [cytosol_0] + Maltose [extracellular_0] → ADP [cytosol_0] + Phosphate [cytosol_0] + H+ [cytosol_0] + Maltose [cytosol_0]. Maltose-ABC transport (EC 3.6.3.18, 3.6.3.19, 3.A.1.1.-), encoded by (kb|g.2855.peg.1610) or ((kb|g.2855.peg.1610) or (kb|g.2855.peg.2258) or (kb|g.2855.peg.1763)) or (((kb|g.2855.peg.1942) or (kb|g.2855.peg.2221)) and ((kb|g.2855.peg.1546) or (kb|g.2855.peg.1238)) and ((kb|g.2855.peg.2514) or (kb|g.2855.peg.1895))).
- Urea [extracellular_0] ⇌ Urea [cytosol_0]. Urea transport via facilitate diffusion, encoded by unknown gene.
- H2O [cytosol_0] + ATP [cytosol_0] + Putrescine [extracellular_0] → ADP [cytosol_0] + Phosphate [cytosol_0] + H+ [cytosol_0] + Putrescine [cytosol_0]. Putrescine-ABC transport (EC 3.6.3.31), encoded by unknown gene and ((kb|g.2855.peg.1129) or (kb|g.2855.peg.1877)) and unknown gene and (kb|g.2855.peg.1507) and (kb|g.2855.peg.1568) and unknown genes.
- H2O [cytosol_0] + ATP [cytosol_0] + Vitamin B12r [extracellular_0] → ADP [cytosol_0] + Phosphate [cytosol_0] + H+ [cytosol_0] + Vitamin B12r [cytosol_0]. Cobalamin uptake in via ABC transport (EC 3.6.3.33), encoded by unknown gene and ((kb|g.2855.peg.2429) or (kb|g.2855.peg.2546) or (kb|g.2855.peg.2355) or (kb|g.2855.peg.2613) or (kb|g.2855.peg.2254)) and unknown gene.
- H2O [cytosol_0] + ATP [cytosol_0] + D-Methionine [extracellular_0] → ADP [cytosol_0] + Phosphate [cytosol_0] + H+ [cytosol_0] + D-Methionine [cytosol_0]. D-Methionine-ABC transport (EC 7.4.2.j), encoded by (kb|g.2855.peg.1161) and (kb|g.2855.peg.1964) and unknown gene.
- H2O [cytosol_0] + ATP [cytosol_0] + Mg [extracellular_0] → ADP [cytosol_0] + Phosphate [cytosol_0] + H+ [cytosol_0] + Mg [cytosol_0]. magnesium transport via ABC system (EC 3.6.3.2, 7.2.2.m), encoded by unknown gene.
- H2O [cytosol_0] + ATP [cytosol_0] + fe3 [extracellular_0] → ADP [cytosol_0] + Phosphate [cytosol_0] + H+ [cytosol_0] + fe3 [cytosol_0]. Fe3+-ABC transport (EC 3.6.3.30, 7.2.2.e), encoded by unknown gene.
- H2O [cytosol_0] → H2O [extracellular_0]. H2Ot5, encoded by unknown gene.
- CO2 [extracellular_0] ⇌ CO2 [cytosol_0]. CO2 transport via diffusion, encoded by unknown gene.
- O2 [extracellular_0] ⇌ O2 [cytosol_0]. O2 transport via diffusion, encoded by unknown gene.
- Menaquinone 7 [extracellular_0] → Menaquinone 7 [cytosol_0]. Menaquinone transport, encoded by unknown gene.
- H+ [extracellular_0] + Thiamin [extracellular_0] → H+ [cytosol_0] + Thiamin [cytosol_0]. Thiamine transport in via proton symport, encoded by unknown gene.
- H+ [extracellular_0] + ocdca [extracellular_0] → H+ [cytosol_0] + ocdca [cytosol_0]. Octadecanoate transport via proton symport, encoded by unknown gene.
- H+ [extracellular_0] + L-Tyrosine [extracellular_0] → H+ [cytosol_0] + L-Tyrosine [cytosol_0]. TYRt6 (EC 2.A.3.1.-), encoded by unknown gene.
- octadecenoate [extracellular_0] → octadecenoate [cytosol_0]. Octadecenoate (n-C18:1) transport in via uniport, encoded by unknown gene.
- L-Tryptophan [extracellular_0] + H+ [extracellular_0] → L-Tryptophan [cytosol_0] + H+ [cytosol_0]. L-tryptophan transport in via proton symport (EC 2.A.3.1.-), encoded by unknown gene.
- H2O [cytosol_0] + ATP [cytosol_0] + L-alanylglycine [extracellular_0] → ADP [cytosol_0] + Phosphate [cytosol_0] + H+ [cytosol_0] + L-alanylglycine [cytosol_0]. Dipeptide transport via ABC system (ala-gly) (EC 3.6.3.23, 3.A.1.5.-), encoded by unknown gene.
- H2O [cytosol_0] + ATP [cytosol_0] + Heme [extracellular_0] → ADP [cytosol_0] + Phosphate [cytosol_0] + Heme [cytosol_0] + H+ [cytosol_0]. Heme-ABC transport, encoded by unknown gene.
- Oxidized glutathione [extracellular_0] → Oxidized glutathione [cytosol_0]. oxidized glutathione irreversible uniport, encoded by unknown gene.
- H+ [extracellular_0] + Folate [extracellular_0] → H+ [cytosol_0] + Folate [cytosol_0]. FOLt, encoded by unknown gene.
- Co2+ [extracellular_0] → Co2+ [cytosol_0]. cobalt transport in/out via permease (no H+), encoded by unknown gene.
- H+ [extracellular_0] + HYXN [extracellular_0] → H+ [cytosol_0] + HYXN [cytosol_0]. Hypoxanthine ion-coupled transport, encoded by unknown gene.
- Ca2+ [extracellular_0] + H+ [cytosol_0] → Ca2+ [cytosol_0] + H+ [extracellular_0]. calcium transport in/out via proton antiporter (EC 2.A.19.-.-), encoded by unknown gene.
- H2O [cytosol_0] + ATP [cytosol_0] + Ala-Gln [extracellular_0] → ADP [cytosol_0] + Phosphate [cytosol_0] + H+ [cytosol_0] + Ala-Gln [cytosol_0]. Dipeptide transport via ABC system (ala-gln) (EC 3.6.3.23, 3.A.1.5.-), encoded by unknown gene.
- H2O [cytosol_0] + ATP [cytosol_0] + Cys-Gly [extracellular_0] → ADP [cytosol_0] + Phosphate [cytosol_0] + H+ [cytosol_0] + Cys-Gly [cytosol_0]. Dipeptide transport via ABC system (cgly) (EC 3.6.3.23, 3.A.1.5.-), encoded by unknown gene.
- H+ [extracellular_0] + 4-Hydroxybenzoate [extracellular_0] → H+ [cytosol_0] + 4-Hydroxybenzoate [cytosol_0]. 4-Hydroxybenzoate transport via proton symport, encoded by unknown gene.
- 2 H+ [extracellular_0] + Dephospho-CoA [extracellular_0] → 2 H+ [cytosol_0] + Dephospho-CoA [cytosol_0]. Dephospho-CoA transporter, encoded by unknown gene.
- H+ [extracellular_0] + Riboflavin [extracellular_0] → H+ [cytosol_0] + Riboflavin [cytosol_0]. riboflavin transport in/out via proton symport, encoded by unknown gene.
- TTP [extracellular_0] → TTP [cytosol_0]. dTTP reversible uniport, encoded by unknown gene.
- H2O [cytosol_0] + ATP [cytosol_0] + Ala-His [extracellular_0] → ADP [cytosol_0] + Phosphate [cytosol_0] + H+ [cytosol_0] + Ala-His [cytosol_0]. Dipeptide transport via ABC system (ala-his) (EC 3.6.3.23, 3.A.1.5.-), encoded by unknown gene.
- H2O [cytosol_0] + ATP [cytosol_0] + Gly-Gln [extracellular_0] → ADP [cytosol_0] + Phosphate [cytosol_0] + H+ [cytosol_0] + Gly-Gln [cytosol_0]. Dipeptide transport via ABC system (gly-gln) (EC 3.6.3.23, 3.A.1.5.-), encoded by unknown gene.
- L-Phenylalanine [extracellular_0] + H+ [extracellular_0] → L-Phenylalanine [cytosol_0] + H+ [cytosol_0]. PHEt6 (EC 2.A.3.1.-), encoded by unknown gene.
- H2O [cytosol_0] + ATP [cytosol_0] + Cu2+ [extracellular_0] → ADP [cytosol_0] + Phosphate [cytosol_0] + Cu2+ [cytosol_0] + H+ [cytosol_0]. Copper transport via ABC system, encoded by (kb|g.2855.peg.2031) or (kb|g.2855.peg.2228).
- H2O [cytosol_0] + ATP [cytosol_0] + Cu2+ [cytosol_0] → ADP [cytosol_0] + Phosphate [cytosol_0] + Cu2+ [extracellular_0] + H+ [cytosol_0]. Copper export via ATPase (EC 3.6.3.-, 3.6.3.4, 3.A.3.-.-), encoded by (kb|g.2855.peg.2031) or (kb|g.2855.peg.2228).

Genes: kb|g.2855.peg.1355, kb|g.2855.peg.1161, kb|g.2855.peg.1964, kb|g.2855.peg.2429, kb|g.2855.peg.2546, kb|g.2855.peg.2355, kb|g.2855.peg.2613, kb|g.2855.peg.2254, kb|g.2855.peg.2840, kb|g.2855.peg.2112, kb|g.2855.peg.2602, kb|g.2855.peg.2020, kb|g.2855.peg.2582, kb|g.2855.peg.2729, kb|g.2855.peg.2123, kb|g.2855.peg.1129, kb|g.2855.peg.1877, kb|g.2855.peg.1507, kb|g.2855.peg.1568, kb|g.2855.peg.1875, kb|g.2855.peg.1272, kb|g.2855.peg.1687, kb|g.2855.peg.2554, kb|g.2855.peg.2117, kb|g.2855.peg.18, kb|g.2855.peg.1674, kb|g.2855.peg.1252, kb|g.2855.peg.1522, kb|g.2855.peg.1061, kb|g.2855.peg.917, kb|g.2855.peg.492, kb|g.2855.peg.1268, kb|g.2855.peg.1145, kb|g.2855.peg.2299, kb|g.2855.peg.2423, kb|g.2855.peg.266, kb|g.2855.peg.1620, kb|g.2855.peg.1773, kb|g.2855.peg.1610, kb|g.2855.peg.2453, kb|g.2855.peg.1639, kb|g.2855.peg.1972, kb|g.2855.peg.1265, kb|g.2855.peg.156, kb|g.2855.peg.1082, kb|g.2855.peg.1281, kb|g.2855.peg.1824, kb|g.2855.peg.1712, kb|g.2855.peg.1112, kb|g.2855.peg.2258, kb|g.2855.peg.1763, kb|g.2855.peg.1942, kb|g.2855.peg.2221, kb|g.2855.peg.1546, kb|g.2855.peg.1238, kb|g.2855.peg.2514, kb|g.2855.peg.1895, kb|g.2855.peg.119, kb|g.2855.peg.989, kb|g.2855.peg.1196, kb|g.2855.peg.1381, kb|g.2855.peg.1092, kb|g.2855.peg.2319, kb|g.2855.peg.2586, kb|g.2855.peg.555, kb|g.2855.peg.1885, kb|g.2855.peg.2501, kb|g.2855.peg.1109, kb|g.2855.peg.306, kb|g.2855.peg.1951, kb|g.2855.peg.615, kb|g.2855.peg.2031, kb|g.2855.peg.2228, kb|g.2855.peg.2392